# Methane metabolism - Pseudomonas sp. Y39-6
KEGG pathway psyq00680
Organism: Pseudomonas sp. Y39-6 (Prokaryotes > Bacteria > other Gammaproteobacteria > Pseudomonas)
Derived from the reference map by orthology, which does not show that the pathway is active here.
Class: Metabolism > Energy metabolism

Formaldehyde assimilation, serine pathway (module M00346, partly present)
Step 1: Glycine => L-Serine. 5,10-Methylenetetrahydrofolate + Glycine + H2O <=> Tetrahydrofolate + L-Serine (R00945, EC 2.1.2.1). Catalysed by glycine hydroxymethyltransferase: HXW90_27350, HXW90_28940, HXW90_30405.
Step 2: L-Serine => Hydroxypyruvate. Reaction R00588. No gene is listed for this step.
Step 3: Hydroxypyruvate => D-Glycerate. D-Glycerate + NAD+ <=> Hydroxypyruvate + NADH + H+ (R01388, EC 1.1.1.29). Catalysed by glycerate dehydrogenase: HXW90_05210.
Step 4: D-Glycerate => 2-Phospho-D-glycerate. D-Glycerate + ATP <=> 2-Phospho-D-glycerate + ADP (R08572, EC 2.7.1.165). Catalysed by glycerate 2-kinase: HXW90_09605.
Step 5: 2-Phospho-D-glycerate <=> Phosphoenolpyruvate. 2-Phospho-D-glycerate <=> Phosphoenolpyruvate + H2O (R00658, EC 4.2.1.11). Catalysed by enolase 1/2/3: eno (HXW90_07160).
Step 6: Phosphoenolpyruvate => Oxaloacetate. Orthophosphate + Oxaloacetate <=> H2O + Phosphoenolpyruvate + CO2 (R00345, EC 4.1.1.31). Catalysed by phosphoenolpyruvate carboxylase: ppc (HXW90_06895).
Step 7: Oxaloacetate => (S)-Malate. Reaction R00342. No gene is listed for this step.
Step 8: (S)-Malate => L-Malyl-CoA. Reaction R01256. No gene is listed for this step.
Step 9: L-Malyl-CoA => Glyoxylate. Reaction R00473. No gene is listed for this step.
Step 10: Glyoxylate => Glycine. Reaction R00588. No gene is listed for this step.

Formaldehyde assimilation, xylulose monophosphate pathway (module M00344, partly present)
Step 1: Formaldehyde => Glycerone. Reaction R01440. No gene is listed for this step.
Step 2: Glycerone => Glycerone phosphate. Reaction R01011. No gene is listed for this step.
Step 3: Glycerone phosphate <=> D-Fructose 1,6-bisphosphate. D-Fructose 1,6-bisphosphate <=> Glycerone phosphate + D-Glyceraldehyde 3-phosphate (R01068, EC 4.1.2.13). Catalysed by fructose-bisphosphate aldolase, class II: fba (HXW90_29170).
Step 4: D-Fructose 1,6-bisphosphate => D-Fructose 6-phosphate. D-Fructose 1,6-bisphosphate + H2O <=> D-Fructose 6-phosphate + Orthophosphate (R00762, EC 3.1.3.11). Catalysed by fructose-1,6-bisphosphatase I: HXW90_01730.

Further reactions
- L-Serine => 5,10-Methylenetetrahydromethanopterin. L-Serine + 5,6,7,8-Tetrahydromethanopterin <=> 5,10-Methylenetetrahydromethanopterin + Glycine + H2O (R09099, EC 2.1.2.1). Catalysed by glycine hydroxymethyltransferase: HXW90_27350, HXW90_28940, HXW90_30405.
- Formaldehyde => Formate. Formaldehyde + NAD+ + H2O <=> Formate + NADH + H+ (R00604, EC 1.2.1.46). Catalysed by glutathione-independent formaldehyde dehydrogenase: fdhA (HXW90_28910).
- Formaldehyde <=> S-(Hydroxymethyl)glutathione. Glutathione + Formaldehyde <=> S-(Hydroxymethyl)glutathione (R06982, EC 4.4.1.22). Catalysed by S-(hydroxymethyl)glutathione synthase: gfa (HXW90_20540).
- S-(Hydroxymethyl)glutathione => S-Formylglutathione. S-(Hydroxymethyl)glutathione + NAD+ <=> S-Formylglutathione + NADH + H+ (R06983, EC 1.1.1.284). Catalysed by S-(hydroxymethyl)glutathione dehydrogenase / alcohol dehydrogenase: HXW90_07180, HXW90_20535.
- S-Formylglutathione => Formate. S-Formylglutathione + H2O <=> Formate + Glutathione (R00527, EC 3.1.2.12). Catalysed by S-formylglutathione hydrolase: fghA (HXW90_07185).
- Methylamine => N-Methyl-L-glutamate. Methylamine + L-Glutamate <=> Ammonia + N-Methyl-L-glutamate (R01586, EC 2.1.1.21). Catalysed by methylamine---glutamate N-methyltransferase subunit A: HXW90_12280; methylamine---glutamate N-methyltransferase subunit B: HXW90_12285; methylamine---glutamate N-methyltransferase subunit C: HXW90_12290.
- Trimethylamine => Trimethylamine N-oxide. Trimethylamine + NADPH + H+ + Oxygen <=> Trimethylamine N-oxide + NADP+ + H2O (R05623, EC 1.14.13.148). Catalysed by trimethylamine monooxygenase: HXW90_12315.
- Trimethylamine N-oxide => Dimethylamine. Trimethylamine N-oxide <=> Dimethylamine + Formaldehyde (R02512, EC 4.1.2.32). Catalysed by trimethylamine-oxide aldolase: HXW90_12310.

Modules complete in this genome
- Serine biosynthesis, glycerate-3P => serine (M00020)
